A KEGG organism pathway
Organism: Campylobacter lari NCTC 11845 (Prokaryotes > Bacteria > Campylobacterota > Campylobacter)
The steps and any description are KEGG's general ones. This genome's genes are matched to them by orthology.

Reactions:
L-Leucine <=> 4-Methyl-2-oxopentanoate. L-Leucine + 2-Oxoglutarate <=> 4-Methyl-2-oxopentanoate + L-Glutamate (R01090, EC 2.6.1.42). Catalysed by branched-chain amino acid aminotransferase: ilvE (UPTC3659_1618).
L-Valine <=> 3-Methyl-2-oxobutanoic acid. L-Valine + 2-Oxoglutarate <=> 3-Methyl-2-oxobutanoic acid + L-Glutamate (R01214, EC 2.6.1.42). Catalysed by branched-chain amino acid aminotransferase: ilvE.
L-Isoleucine <=> (S)-3-Methyl-2-oxopentanoic acid. L-Isoleucine + 2-Oxoglutarate <=> (S)-3-Methyl-2-oxopentanoic acid + L-Glutamate (R02199, EC 2.6.1.42). Catalysed by branched-chain amino acid aminotransferase: ilvE.

Name of this pathway: Valine, leucine and isoleucine degradation - Campylobacter lari NCTC 11845
KEGG pathway cln00280
Class: Metabolism > Amino acid metabolism
